Cardiolipin Biosynthesis CL(i-15:0/i-15:0/i-21:0/i-21:0) (SMP0513147)

Organism: Mus musculus
Category: Metabolite Pathway / Metabolic

Summary
Cardiolipin (CL) is an important component of the inner mitochondrial membrane where it constitutes about 20% of the total lipid composition. It is essential for the optimal function of numerous enzymes that are involved in mitochondrial energy metabolism (Wikipedia). Cardiolipin biosynthesis occurs mainly in the mitochondria, but there also exists an alternative synthesis route for CDP-diacylglycerol that takes place in the endoplasmic reticulum. This second route may supplement this pathway. All membrane-localized enzymes are coloured dark green in the image. First, dihydroxyacetone phosphate (or glycerone phosphate) from glycolysis is used by the cytosolic enzyme glycerol-3-phosphate dehydrogenase [NAD(+)] to synthesize sn-glycerol 3-phosphate. Second, the mitochondrial outer membrane enzyme glycerol-3-phosphate acyltransferase esterifies an acyl-group to the sn-1 position of sn-glycerol 3-phosphate to form 1-acyl-sn-glycerol 3-phosphate (lysophosphatidic acid or LPA). Third, the enzyme 1-acyl-sn-glycerol-3-phosphate acyltransferase converts LPA into phosphatidic acid (PA or 1,2-diacyl-sn-glycerol 3-phosphate) by esterifying an acyl-group to the sn-2 position of the glycerol backbone. PA is then transferred to the inner mitochondrial membrane to continue cardiolipin synthesis. Fourth, magnesium-dependent phosphatidate cytidylyltransferase catalyzes the conversion of PA into CDP-diacylglycerol. Fifth, CDP-diacylglycerol--glycerol-3-phosphate 3-phosphatidyltransferase synthesizes phosphatidylglycerophosphate (PGP). Sixth, phosphatidylglycerophosphatase and protein-tyrosine phosphatase dephosphorylates PGP to form phosphatidylglycerol (PG). Last, cardiolipin synthase catalyzes the synthesis of cardiolipin by transferring a phosphatidyl group from a second CDP-diacylglycerol to PG. It requires a divalent metal cation cofactor.

Reactions among these elements
1. Dihydroxyacetone phosphate + NADH => Glycerol 3-phosphate + NAD; catalyst: Glycerol-3-phosphate dehydrogenase [NAD(+)], cytoplasmic (Gpd1)
2. Isopentadecanoyl-CoA + Glycerol 3-phosphate => Coenzyme A + LysoPA(i-15:0/0:0); catalyst: Glycerol-3-phosphate acyltransferase

Proteins
Glycerol-3-phosphate dehydrogenase [NAD(+)], cytoplasmic (Gpd1, P13707); 1-Acyl-sn-glycerol-3-phosphate acyltransferase epsilon (Agpat5, Q9D1E8); Phosphatidate cytidylyltransferase 2 (Cds2, Q99L43); CDP-diacylglycerol--glycerol-3-phosphate 3-phosphatidyltransferase, mitochondrial (Pgs1, Q8BHF7); Phosphatidylglycerophosphatase and protein-tyrosine phosphatase 1 (Ptpmt1, Q66GT5)

Metabolites
CDP-DG(i-15:0/i-15:0); CDP-DG(i-21:0/i-21:0); Cytidine monophosphate; Cytidine triphosphate; Dihydroxyacetone phosphate; Glycerol 3-phosphate; Isopentadecanoyl-CoA; LysoPA(i-15:0/0:0); NAD; NADH; PA(i-15:0/i-15:0); PG(16:0/16:0)

References
PMID 3027100, PMID 3755721, PMID 3015943, PMID 1721057, PMID 16682971, PMID 16141072